Phenylobacterium-zucineum (paromita98/RECONSTRUCTION-OF-GENOME-SCALE-METABOLIC-MODEL): 3-chlorotoluene degradation II
Organism: Phenylobacterium zucineum
9 reactions and 8 genes.

- H2O + NAD + p-Hydroxybenzaldehyde <=> 2 H+ + NADH + 4-Hydroxybenzoate in the cytosol. 4-hydroxybenzaldehyde:NAD+ oxidoreductase (EC 1.2.1.28), encoded by NC_011144_1_1841995_1843413 or NC_011144_1_2827533_2826115 or NC_011144_1_3263137_3261725. KEGG R01293; MetaNetX MNXR105209.
- H2O + NAD + Benzaldehyde <=> 2 H+ + NADH + Benzoate in the cytosol. Benzaldehyde:NAD+ oxidoreductase (EC 1.2.1.29), encoded by NC_011144_1_1842052_1843425 or NC_011144_1_2233759_2232326 or NC_011144_1_2827533_2826115 or NC_011144_1_3263179_3261734. KEGG R01419, R01486; MetaNetX MNXR96365.
- H+ + NADH + Cyclohexanone <=> NAD + Hexalin in the cytosol. cyclohexanol:NAD+ oxidoreductase (EC 1.1.1.245), encoded by NC_011144_1_3228188_3228952. KEGG R02229; MetaNetX MNXR107392.
- NAD + 2-phenylethanol <=> H+ + NADH + alpha-Tolualdehyde in the cytosol. Phenylethylalcohol:NAD+ oxidoreductase (EC 1.1.1.1), no gene assigned. KEGG R02611; MetaNetX MNXR95722.
- NAD + Tyrosol <=> H+ + NADH + 4-Hydroxyphenylacetaldehyde in the cytosol. 4-Hydroxyphenylethanol:NAD+ oxidoreductase (EC 1.1.1.1), no gene assigned. KEGG R04304; MetaNetX MNXR108795.
- H2O + NADP + p-Tolualdehyde <=> 2 H+ + NADPH + Toluate in the cytosol. p-Methylbenzaldehyde:NADP+ oxidoreductase (EC 1.2.1.7), encoded by NC_011144_1_1133395_1132082 or NC_011144_1_1841995_1843413. KEGG R05289; MetaNetX MNXR109459.
- H2O + NADP + o-Tolualdehyde <=> 2 H+ + NADPH + o-Toluate in the cytosol. rxn03934 (EC 1.2.1.7), encoded by NC_011144_1_1133395_1132082 or NC_011144_1_1841995_1843413. KEGG R05663; MetaNetX MNXR109745.
- H2O + NADP + m-Tolualdehyde <=> 2 H+ + NADPH + m-toluate in the cytosol. rxn03935 (EC 1.2.1.7), encoded by NC_011144_1_1133395_1132082 or NC_011144_1_1841995_1843413. KEGG R05664; MetaNetX MNXR109746.
- H2O + NAD + 3-Hydroxybenzaldehyde <=> 2 H+ + NADH + 3-Hydroxybenzoate in the cytosol. 3-hydroxybenzaldehyde:NAD+ oxidoreductase (EC 1.2.1.28), encoded by NC_011144_1_1841995_1843413 or NC_011144_1_2827533_2826115 or NC_011144_1_3263137_3261725. KEGG R07667; MetaNetX MNXR111262.

Genes: NC_011144_1_1841995_1843413, NC_011144_1_2827533_2826115, NC_011144_1_3263137_3261725, NC_011144_1_1842052_1843425, NC_011144_1_2233759_2232326, NC_011144_1_3263179_3261734, NC_011144_1_3228188_3228952, NC_011144_1_1133395_1132082